Oscillatoria-nigro-viridis (paromita98/RECONSTRUCTION-OF-GENOME-SCALE-METABOLIC-MODEL): L-lactaldehyde degradation (anaerobic)
Organism: an organism or community that the file does not name
4 reactions and 1 gene.

reaction | equation | compartment | EC | gene rule | PMID
rxn01305_c0: 1,2-Ethanediol:NAD+ oxidoreductase | NAD + 1,2-Ethanediol <-> H+ + NADH + Glycolaldehyde | cytosol | 1.1.1.77 | NC_019729_1_6436876_6439458 | -
rxn01615_c0: Propane-1,2-diol:NAD+ oxidoreductase | NAD + 1,2-Propanediol <-> H+ + NADH + L-Lactaldehyde | cytosol | 1.1.1.77 | NC_019729_1_6436876_6439458 | -
rxn15317_c0: (S)-Propane-1,2-diol:NAD+ oxidoreductase | NAD + (2S)-propane-1,2-diol <-> H+ + NADH + L-Lactaldehyde | cytosol | 1.1.1.77 | NC_019729_1_6436876_6439458 | -
rxn02209_c0: (R)-Propane-1,2-diol:NAD+ oxidoreductase | NAD + (R)-1,2-Propanediol <-> H+ + NADH + D-Lactaldehyde | cytosol | 1.1.1.77 | NC_019729_1_6436876_6439458 | -